# Lipoarabinomannan (LAM) biosynthesis - Mycobacterium intracellulare ATCC 13950
KEGG pathway mia00571
Organism: Mycobacterium intracellulare ATCC 13950 (Prokaryotes > Bacteria > Actinomycetota > Mycobacterium)
The steps and any description are KEGG's general ones. This genome's genes are matched to them by orthology.
Class: Metabolism > Glycan biosynthesis and metabolism

Lipoarabinomannan (LAM), as well as structurally related lipomannan (LM) and phosphatidylinositol mannosides (PIMs), are major glycolipids found on the mycobacterial cell wall. LAM is synthesized from phosphatidylinositol (PI) and in a biochemical pathway of PI => PIMs => LM =>LAM. Structually, LAM and LM are an extension of PIMs containing an alpha1,6-linked mannan core with alpha1,2-monomannose side chains. The mannan core of LAM is in turn arabinosylated by a linear alpha1,5-linked Araf backbone, punctutated by alpha1,3-linked branching. LAM can be substituted by several capping motifs, which determine the ability of LAM to modulate the immune response through the interaction with different receptors containing C-type lectins (map04625). It has been shown that the immunomodulatory properties of LAM and related glycolipids contribute to the survival of Mycobacteriaum tuberculosis, the causative agent of tuberculosis (map05152).

Reactions:
Tetraacylated phosphatidyl-myo-inositol dimannoside => Tetraacylated phosphatidyl-myo-inositol trimannoside. GDP-D-mannose + Tetraacylated phosphatidyl-myo-inositol dimannoside <=> GDP + Tetraacylated phosphatidyl-myo-inositol trimannoside (R11995, EC 2.4.1.-). Catalysed by alpha-1,6-mannosyltransferase: OCU_21390.
beta-D-Mannosylphosphodecaprenol + Triacylated phosphatidyl-myo-inositol tetramannoside => Triacylated phosphatidyl-myo-inositol pentamannoside. beta-D-Mannosylphosphodecaprenol + Triacylated phosphatidyl-myo-inositol tetramannoside <=> Decaprenol phosphate + Triacylated phosphatidyl-myo-inositol pentamannoside (R11997, EC 2.4.1.-). Catalysed by alpha-1,2-mannosyltransferase: OCU_12050.
beta-D-Mannosylphosphodecaprenol + Tetraacylated phosphatidyl-myo-inositol tetramannoside => Tetraacylated phosphatidyl-myo-inositol pentamannoside. beta-D-Mannosylphosphodecaprenol + Tetraacylated phosphatidyl-myo-inositol tetramannoside <=> Decaprenol phosphate + Tetraacylated phosphatidyl-myo-inositol pentamannoside (R11998, EC 2.4.1.-). Catalysed by alpha-1,2-mannosyltransferase: OCU_12050.
GDP-D-mannose + 1-Phosphatidyl-D-myo-inositol => Phosphatidyl-myo-inositol monomannoside. GDP-D-mannose + 1-Phosphatidyl-D-myo-inositol <=> GDP + Phosphatidyl-myo-inositol monomannoside (R12038, EC 2.4.1.345). Catalysed by phosphatidyl-myo-inositol alpha-mannosyltransferase: OCU_33140.
Phosphatidyl-myo-inositol monomannoside => Triacylated phosphatidyl-myo-inositol monomannoside. Acyl-CoA + Phosphatidyl-myo-inositol monomannoside <=> CoA + Triacylated phosphatidyl-myo-inositol monomannoside (R12039, EC 2.3.1.265). Catalysed by phosphatidylinositol dimannoside acyltransferase: OCU_33150.
Triacylated phosphatidyl-myo-inositol monomannoside => Triacylated phosphatidyl-myo-inositol dimannoside. GDP-D-mannose + Triacylated phosphatidyl-myo-inositol monomannoside <=> GDP + Triacylated phosphatidyl-myo-inositol dimannoside (R12041, EC 2.4.1.346). Catalysed by phosphatidyl-myo-inositol dimannoside synthase: OCU_22740.
Triacylated phosphatidyl-myo-inositol dimannoside => Triacylated phosphatidyl-myo-inositol trimannoside. GDP-D-mannose + Triacylated phosphatidyl-myo-inositol dimannoside <=> GDP + Triacylated phosphatidyl-myo-inositol trimannoside (R11994, EC 2.4.1.-). Catalysed by alpha-1,6-mannosyltransferase: OCU_21390.
Phosphatidyl-myo-inositol monomannoside => Phosphatidyl-myo-inositol dimannoside. GDP-D-mannose + Phosphatidyl-myo-inositol monomannoside <=> GDP + Phosphatidyl-myo-inositol dimannoside (R12040, EC 2.4.1.346). Catalysed by phosphatidyl-myo-inositol dimannoside synthase: OCU_22740.
Phosphatidyl-myo-inositol dimannoside => Triacylated phosphatidyl-myo-inositol dimannoside. Acyl-CoA + Phosphatidyl-myo-inositol dimannoside <=> CoA + Triacylated phosphatidyl-myo-inositol dimannoside (R12042, EC 2.3.1.265). Catalysed by phosphatidylinositol dimannoside acyltransferase: OCU_33150.

Other genes on the map:
OCU_29720: hypothetical protein [K14340; EC 2.4.1.-]
OCU_47430: hypothetical protein [K14340; EC 2.4.1.-]
OCU_22870: hypothetical protein [K14337; EC 2.4.1.-]
OCU_31640: hypothetical protein [K14339; EC 2.4.1.-]
OCU_22810: hypothetical protein [K13671; EC 2.4.1.-]
OCU_02400: embC [K11387; EC 2.4.2.-]
